One subsystem of finalModels (diCenzo-GC/S_meliloti_pSymA_swapping), a genome-scale metabolic model of an organism or community that the file does not name: 16 reactions and 41 genes.
The model file names no subsystems; reactions are grouped by the subsystem or pathway that their identifiers have in BiGG, VMH, KEGG or MetaCyc, so a group may be only a fragment of its pathway.

reaction | equation | compartment | EC | gene rule | PMID
L-Aspartic acid:oxygen oxidoreductase (deaminating) | H2O + O2 + L-Aspartate -> Oxaloacetate + NH3 + H2O2 | cytosol | 1.4.3.16, 1.4.3.2 | Annotated_BL225C.CDS.7860 | -
L-Aspartate:2-oxoglutarate aminotransferase | 2-Oxoglutarate + L-Aspartate <-> L-Glutamate + Oxaloacetate | cytosol | 2.6.1.1 | (Annotated_BL225C.CDS.8919 or Annotated_BL225C.CDS.9284 or Annotated_BL225C.CDS.8610 or Annotated_BL225C.CDS.10549 or Annotated_BL225C.CDS.7333 or Annotated_BL225C.CDS.13334 or Annotated_BL225C.CDS.9461 or Annotated_BL225C.CDS.10193) or (Annotated_BL225C.CDS.12093 or Annotated_BL225C.CDS.11462 or Annotated_BL225C.CDS.11393 or Annotated_BL225C.CDS.8354) | -
L-Glutamate:NADP+ oxidoreductase (transaminating) | NADP + 2 L-Glutamate <-> NADPH + H+ + L-Glutamine + 2-Oxoglutarate | cytosol | 1.4.1.13 | (Annotated_BL225C.CDS.9774 or Annotated_BL225C.CDS.9404) and Annotated_BL225C.CDS.9775 | -
L-Glutamate:NAD+ oxidoreductase (deaminating) | NAD + H2O + L-Glutamate <-> NADH + H+ + NH3 + 2-Oxoglutarate | cytosol | 1.4.1.2, 1.4.1.3, 1.4.1.4 | Annotated_BL225C.CDS.10221 | -
L-Glutamate:NADP+ oxidoreductase (deaminating) | NADP + H2O + L-Glutamate <-> NADPH + H+ + NH3 + 2-Oxoglutarate | cytosol | 1.4.1.3, 1.4.1.4 | Annotated_BL225C.CDS.11061 | -
4-Aminobutanoate:2-oxoglutarate aminotransferase | 2-Oxoglutarate + GABA <-> L-Glutamate + 4-Oxobutanoate | cytosol | 2.6.1.19 | Annotated_BL225C.CDS.12538 or Annotated_BL225C.CDS.12964 | -
L-Glutamate:ammonia ligase (ADP-forming) | ATP + L-Glutamate + NH3 -> H+ + Phosphate + ADP + L-Glutamine | cytosol | 6.3.1.2 | Annotated_BL225C.CDS.8524 or Annotated_BL225C.CDS.13497 or Annotated_BL225C.CDS.7458 or Annotated_BL225C.CDS.9169 or Annotated_BL225C.CDS.9539 | -
L-Glutamine amidohydrolase | H2O + L-Glutamine -> L-Glutamate + NH3 | cytosol | 3.5.1.2, 3.5.1.38, 6.3.5.4 | Annotated_BL225C.CDS.8672 | -
L-1-Pyrroline-5-carboxylate:NAD+ oxidoreductase | NAD + 2 H2O + 1-Pyrroline-5-carboxylate <-> NADH + H+ + L-Glutamate | cytosol | 1.5.1.12 | Annotated_BL225C.CDS.7249 | -
L-Glutamine:D-fructose-6-phosphate aminotransferase (hexose | D-fructose-6-phosphate + L-Glutamine <-> L-Glutamate + D-Glucosamine phosphate | cytosol | 2.6.1.16 | (Annotated_BL225C.CDS.8542) or (Annotated_BL225C.CDS.11579) | -
L-aspartate:L-glutamine amido-ligase (AMP-forming) | H2O + ATP + L-Glutamine + L-Aspartate -> PPi + L-Glutamate + AMP + L-Asparagine | cytosol | 6.3.5.4 | Annotated_BL225C.CDS.13575 | -
Succinate-semialdehyde:NADP+ oxidoreductase | NADP + H2O + 4-Oxobutanoate -> NADPH + 2 H+ + Succinate | cytosol | 1.2.1.16, 1.2.1.79 | Annotated_BL225C.CDS.11079 or Annotated_BL225C.CDS.12539 or Annotated_BL225C.CDS.11520 or Annotated_BL225C.CDS.10256 or Annotated_BL225C.CDS.12963 or Annotated_BL225C.CDS.10620 | -
L-Alanine:glyoxylate aminotransferase | Glyoxalate + L-Alanine <-> Pyruvate + Glycine | cytosol | 2.6.1.44 | Annotated_BL225C.CDS.11832 and Annotated_BL225C.CDS.11832 | -
L-Alanine:NAD+ oxidoreductase (deaminating) | NAD + H2O + L-Alanine <-> NADH + H+ + Pyruvate + NH3 | cytosol | 1.4.1.1 | Annotated_BL225C.CDS.8507 | -
L-Citrulline:L-aspartate ligase (AMP-forming) | ATP + L-Aspartate + Citrulline <-> PPi + AMP + L-Argininosuccinate | cytosol | 6.3.4.5 | Annotated_BL225C.CDS.10115 | -
N-(L-Argininosuccinate) arginie-lyase | L-Argininosuccinate <-> L-Arginine + Fumarate | cytosol | 4.3.2.1 | Annotated_BL225C.CDS.9610 or Annotated_BL225C.CDS.12712 | -

Subsystem: Alanine, aspartate and glutamate metabolism